De Novo Triacylglycerol Biosynthesis TG(i-24:0/i-16:0/13:0) (SMP0043091, PW043995)

Organism: Homo sapiens
Category: Metabolic

Description
A triglyceride (TG, triacylglycerol, TAG, or triacylglyceride) is an ester derived from glycerol and three fatty acids. Triglycerides are the main constituents of body fat in humans and other animals, as well as vegetable fat. They are also present in the blood to enable the bidirectional transference of adipose fat and blood glucose from the liver, and are a major component of human skin oils. (Wikipedia) De novo biosynthesis of triglycerides is also known as the phosphatidic acid pathway, and it is mainly associated with the liver and adipose tissue. All membrane-localized enzymes are coloured dark green in the image. First, dihydroxyacetone phosphate (or glycerone phosphate) from glycolysis is used by the cytosolic enzyme glycerol-3-phosphate dehydrogenase [NAD(+)] to synthesize sn-glycerol 3-phosphate. Second, the mitochondrial outer membrane enzyme glycerol-3-phosphate acyltransferase esterifies an acyl-group to the sn-1 position of sn-glycerol 3-phosphate to form 1-acyl-sn-glycerol 3-phosphate (lysophosphatidic acid or LPA). The next three steps are localized to the endoplasmic reticulum membrane. The enzyme 1-acyl-sn-glycerol-3-phosphate acyltransferase converts LPA into phosphatidic acid (1,2-diacyl-sn-glycerol 3-phosphate) by esterifying an acyl-group to the sn-2 position of the glycerol backbone. Next, magnesium-dependent phosphatidate phosphatase catalyzes the conversion of phosphatidic acid into diacylglycerol. Last, the enzyme diacylglycerol O-acyltransferase synthesizes triacylglycerol from diacylglycerol and a fatty acyl-CoA.

Proteins
Glycerol-3-phosphate acyltransferase 1, mitochondrial (GPAM, Q9HCL2); Glycerol-3-phosphate dehydrogenase [NAD(+)], cytoplasmic (GPD1, P21695); 1-acyl-sn-glycerol-3-phosphate acyltransferase alpha (AGPAT1, Q99943); Diacylglycerol O-acyltransferase 1 (DGAT1, O75907); Phosphatidate phosphatase LPIN1 (LPIN1, Q14693)

Metabolites
Coenzyme A; DG(i-24:0/i-16:0/0:0); Dihydroxyacetone phosphate; Glycerol 3-phosphate; Hydrogen Ion; Isohexadecanoyl-CoA; Isotetracosanoyl-CoA; LPA(i-24:0/0:0); NAD; NADH; PA(i-24:0/i-16:0); Phosphate; TG(i-24:0/i-16:0/13:0); Tridecanoyl-CoA; Water

Reactions and transport
1. NADH + Dihydroxyacetone phosphate + Hydrogen Ion => NAD + Glycerol 3-phosphate; enzyme: Glycerol-3-phosphate dehydrogenase [NAD(+)], cytoplasmic (GPD1)
2. Isotetracosanoyl-CoA + Glycerol 3-phosphate => Coenzyme A + LPA(i-24:0/0:0); enzyme: Glycerol-3-phosphate acyltransferase 1, mitochondrial (GPAM)
3. Isohexadecanoyl-CoA + LPA(i-24:0/0:0) => Coenzyme A + PA(i-24:0/i-16:0); enzyme: 1-acyl-sn-glycerol-3-phosphate acyltransferase alpha (AGPAT1)
4. Water + PA(i-24:0/i-16:0) => DG(i-24:0/i-16:0/0:0) + Phosphate; enzyme: Phosphatidate phosphatase LPIN1 (LPIN1)
5. DG(i-24:0/i-16:0/0:0) + Tridecanoyl-CoA => Coenzyme A + TG(i-24:0/i-16:0/13:0); enzyme: Diacylglycerol O-acyltransferase 1 (DGAT1)

Linked pathways
Glycolysis via Dihydroxyacetone phosphate

References
PMID 18238778, PMID 21873652, PMID 16214399, PMID 8944226, PMID 24549054, PMID 7772607, PMID 14702039, PMID 17974005